One subsystem of Gut microbiome atlas model msp_0831, a genome-scale metabolic model of Faecalicoccus pleomorphus (metagenomic species pangenome msp_0831): 3 reactions.
The model file names no subsystems; reactions are grouped by the subsystem or pathway that their identifiers have in BiGG, VMH, KEGG or MetaCyc, so a group may be only a fragment of its pathway.

1. rxn07679, EC 4.2.1.17, 4.2.1.74
   H2O + trans-2-Enoyl-OPC8-CoA => 3-Hydroxy-OPC8-CoA  (cytosol)

2. rxn07683, EC 4.2.1.17, 4.2.1.74
   H2O + trans-2-Enoyl-OPC6-CoA => 3-Hydroxy-OPC6-CoA  (cytosol)

3. rxn07687, EC 4.2.1.17, 4.2.1.74
   H2O + trans-2-Enoyl-OPC4-CoA => 3-Hydroxy-OPC4-CoA  (cytosol)

Subsystem: alpha-Linolenic acid metabolism